Pathway: Cell cycle - Caulobacter - Wolbachia endosymbiont of Onchocerca ochengi
KEGG pathway woo04112
Organism: Wolbachia endosymbiont of Onchocerca ochengi (Prokaryotes > Bacteria > Alphaproteobacteria > Wolbachia)
Genes are placed on KEGG's reference pathway by orthology. The organism may not use every step.
Class: Cellular Processes > Cell growth and death

Cell cycle progression of Caulobacter crescentus is implemented by an elaborate transcriptional regulatory network. During the life cycle, Caulobacter divides asymmetrically producing two distinct cell types with specialized development programs. The sessile stalked cell immediately initiates a new round of division cycle, whereas the motile swarmer cell remains in the G1 phase for a defined interval before differentiating into the stalked cell and entering into the S phase. The division process is centered around three master regulator proteins, DnaA, GcrA, and CtrA. DnaA and GcrA together drive the synthesis of proteins needed to complete DNA replication. CtrA controls the transcription of a diverse group of genes, which are required for essential morphological, metabolic, and cell cycle events.

Interactions and regulation (reference wiring, genes placed by orthology):
* wOo_09610 [dnaA] induces expression of wOo_06080 [dnaB].

Genes:
* wOo_09430: ATP-dependent Lon protease [K01338; EC 3.4.21.53]
* wOo_09450: protease subunit of ATP-dependent Clp protease [K01358; EC 3.4.21.92]
* wOo_09610: chromosomal replication initiation protein [K02313]
* wOo_06080: replicative DNA helicase [K02314; EC 5.6.2.3]
* wOo_06950: response regulator PleD [K02488; EC 2.7.7.65]
* wOo_09500: UDP-N-acetylglucosamine LPS N-acetylglucosamine transferase [K02563; EC 2.4.1.227]
* wOo_05350: cell division protein FtsZ [K03531]
* wOo_09440: ATP-dependent protease ATP-binding subunit [K03544]
* wOo_01500: cell division septal protein [K03589]
* wOo_00380: Actin-like ATPase involved in cell division FtsA [K03590]
* wOo_03650: membrane-associated Zn-dependent protease [K11749; EC 3.4.24.-]
